One subsystem of AGORA2 Vibrio parahaemolyticus 10329, a genome-scale metabolic model of Vibrio parahaemolyticus 10329, version 2.01: 33 reactions and 34 genes.

- H2O + Salicin 6-phosphate → 2-(Hydroxymethyl)phenol + D-Glucose 6-phosphate in the cytosol. 6-phospho-beta-glucosidase (EC 3.2.1.86), encoded by LG43_RS13400 or LG43_RS15150 or LG43_RS22100.
- D-Glucose 6-phosphate ⇌ beta-D-glucose 6-phosphate in the cytosol. alpha-D-Glucose 6-phosphate ketol-isomerase (EC 5.3.1.9), encoded by LG43_RS10315.
- beta-D-glucose 6-phosphate ⇌ D-Fructose 6-phosphate in the cytosol. beta-D-Glucose 6-phosphate ketol-isomerase (EC 5.3.1.9), encoded by LG43_RS10315.
- ATP + D-Fructose 6-phosphate → ADP + D-Fructose 1,6-bisphosphate + H+ in the cytosol. Phosphofructokinase (EC 2.7.1.11), encoded by LG43_RS09670.
- D-Fructose 1,6-bisphosphate ⇌ Dihydroxyacetone phosphate + Glyceraldehyde 3-phosphate in the cytosol. Fructose-Bisphosphate Aldolase (EC 4.1.2.13), encoded by LG43_RS00235.
- Dihydroxyacetone phosphate ⇌ Glyceraldehyde 3-phosphate in the cytosol. Triose-Phosphate Isomerase (EC 5.3.1.1), encoded by LG43_RS11525.
- Glyceraldehyde 3-phosphate + NAD+ + phosphate ⇌ 3-Phospho-D-glyceroyl phosphate + H+ + NADH in the cytosol. Glyceraldehyde-3-Phosphate Dehydrogenase (EC 1.2.1.12, 1.2.1.59), encoded by LG43_RS02465 or LG43_RS09345.
- 3-Phospho-D-glyceroyl phosphate + H2O → 3-Phospho-D-glycerate + H+ + phosphate in the cytosol. Acylphosphatase (EC 3.6.1.7), encoded by LG43_RS03955.
- 3-Phospho-D-glycerate + ATP ⇌ 3-Phospho-D-glyceroyl phosphate + ADP in the cytosol. Phosphoglycerate Kinase (EC 2.7.2.3), encoded by LG43_RS00230.
- Glyceraldehyde 3-phosphate + NADP+ + phosphate ⇌ 3-Phospho-D-glyceroyl phosphate + H+ + NADPH in the cytosol. D-Glyceraldehyde-3-phosphate:NADP+ oxidoreductase(phosphorylating) (EC 1.2.1.13, 1.2.1.59), encoded by LG43_RS19880.
- D-Glycerate 2-phosphate ⇌ 3-Phospho-D-glycerate in the cytosol. Phosphoglycerate Mutase (EC 5.4.2.1, 5.4.2.11, 5.4.2.12), encoded by LG43_RS09795.
- D-Fructose 1,6-bisphosphate + H2O → D-Fructose 6-phosphate + phosphate in the cytosol. Fructose-Bisphosphatase (EC 3.1.3.11), encoded by LG43_RS11550 or LG43_RS11870.
- D-Glucose 6-phosphate ⇌ D-Fructose 6-phosphate in the cytosol. Glucose-6-Phosphate Isomerase (EC 5.3.1.9), encoded by LG43_RS10315.
- D-Glucose 1-phosphate ⇌ D-Glucose 6-phosphate in the cytosol. Phosphoglucomutase (EC 5.4.2.2, 5.4.2.5, 5.4.2.8), encoded by LG43_RS07870.
- H2O + Salicin 6-phosphate → 2-(Hydroxymethyl)phenol + beta-D-glucose 6-phosphate in the cytosol. Salicin 6 phosphate glucohydrolase (EC 3.2.1.86), encoded by LG43_RS13400 or LG43_RS15150 or LG43_RS22100.
- Arbutin 6-phosphate + H2O → D-Glucose 6-phosphate + Hydroquinone in the cytosol. Arbutin 6-phosphate glucohydrolase (EC 3.2.1.86), encoded by LG43_RS13400 or LG43_RS15150 or LG43_RS22100.
- Arbutin 6-phosphate + H2O → beta-D-glucose 6-phosphate + Hydroquinone in the cytosol. Arbutin 6-phosphate glucohydrolase (EC 3.2.1.86), encoded by LG43_RS15150 or LG43_RS22100 or LG43_RS13400.
- Ethanol + NAD+ ⇌ Acetaldehyde + H+ + NADH in the cytosol. alcohol dehydrogenase (ethanol) (EC 1.1.1.1, 1.1.1.71), encoded by LG43_RS04770 or LG43_RS02575 or LG43_RS16870.
- Acetaldehyde + H2O + NAD+ → Acetate + 2 H+ + NADH in the cytosol. Aldehyde Dehydrogenase (Acetaldehyde, NAD) (EC 1.2.1.3, 1.2.1.5), encoded by LG43_RS23075 or LG43_RS17760.
- Acetate + ATP + CoA → Acetyl-CoA + AMP + Diphosphate in the cytosol. Acetyl Coenzyme A Synthetase (EC 6.2.1.1), no gene assigned.
- S-Acetyldihydrolipoamide + CoA ⇌ Acetyl-CoA + dihydrolipoamide in the cytosol. pyruvate dehydrogenase (dihydrolipoamide) reversible (EC 2.3.1.12), encoded by LG43_RS00710.
- dihydrolipoamide + NAD+ → H+ + lipoamide + NADH in the cytosol. pyruvate dehydrogenase (dihydrolipoamide dehydrogenase) (EC 1.8.1.4), encoded by LG43_RS00715.
- D-Glyceraldehyde + H2O + NAD+ → D-glycerate + 2 H+ + NADH in the cytosol. aldehyde dehydrogenase D glyceraldehyde NAD, encoded by LG43_RS23075 or LG43_RS17760.
- 6-Phospho-beta-D-glucosyl-(1,4)-D-glucose + H2O → D-Glucose 6-phosphate + D-glucose in the cytosol. 6-phospho-beta-glucosidase (EC 3.2.1.86), encoded by LG43_RS15150 or LG43_RS22100 or LG43_RS13400.
- beta D-glucose ⇌ D-glucose in the cytosol. aldose 1-epimerase (glucose), reversible (EC 5.1.3.3), encoded by LG43_RS01295.
- ATP + D-glucose → ADP + D-Glucose 6-phosphate + H+ in the cytosol. Hexokinase (D-Glucose:ATP) (EC 2.7.1.1, 2.7.1.2), no gene assigned.
- D-Glycerate 2-phosphate ⇌ H2O + Phosphoenolpyruvate in the cytosol. Enolase (EC 4.2.1.11), encoded by LG43_RS00405.
- ADP + H+ + Phosphoenolpyruvate → ATP + Pyruvate in the cytosol. Pyruvate Kinase (EC 2.7.1.40), encoded by LG43_RS02970 or LG43_RS12070 or LG43_RS18045.
- L-lactate + NAD+ ⇌ H+ + NADH + Pyruvate in the cytosol. L-Lactate Dehydrogenase (EC 1.1.1.27), encoded by LG43_RS14980 or LG43_RS21175.
- ATP + H2O + Pyruvate → AMP + 2 H+ + Phosphoenolpyruvate + phosphate in the cytosol. phosphoenolpyruvate synthase (EC 2.7.9.2), encoded by LG43_RS16010.
- ATP + D-Fructose 1-phosphate → ADP + D-Fructose 1,6-bisphosphate + H+ in the cytosol. fructose-1-phosphate kinase (EC 2.7.1.56), encoded by unknown gene and LG43_RS17995.
- ATP + D-Glucose 1-phosphate + H+ → ADP alpha-D-glucoside(2-) + Diphosphate in the cytosol. glucose-1-phosphate adenylyltransferase (EC 2.7.7.27), encoded by (LG43_RS06980 or LG43_RS18090) and unknown gene.
- ATP + D-Tagatose 6-phosphate → ADP + H+ + D-Tagatose 1,6-biphosphate in the cytosol. Phosphofructokinase (EC 2.7.1.11), encoded by (LG43_RS17995 and unknown gene) or LG43_RS09670.

Subsystem: Glycolysis/gluconeogenesis